Cardiolipin Biosynthesis CL(16:1(9Z)/20:3(5Z,8Z,11Z)/20:3(8Z,11Z,14Z)/20:4(5Z,8Z,11Z,14Z)) (SMP0084347, PW085365)

Organism: Caenorhabditis elegans
Category: Metabolite Pathway / Metabolic

Reactions:
1. NADH + Dihydroxyacetone phosphate + Hydrogen Ion => NAD + Glycerol 3-phosphate; catalysed by Glycerol-3-phosphate dehydrogenase [NAD(+)], cytoplasmic (gpdh-2)
2. Palmitoleyl-CoA + Glycerol 3-phosphate => Coenzyme A + LPA(16:1(9Z)/0:0); catalysed by Probable glycerol-3-phosphate acyltransferase, mitochondrial (acl-6)
3. LPA(16:1(9Z)/0:0) + Meadoyl-CoA => Coenzyme A + PA(16:1(9Z)/20:3(5Z,8Z,11Z)); catalysed by Putative 1-acyl-sn-glycerol-3-phosphate acyltransferase acl-1 (acl-1)
4. Transport: PA(16:1(9Z)/20:3(5Z,8Z,11Z)) [Mitochondrial Outer Membrane] => PA(16:1(9Z)/20:3(5Z,8Z,11Z)) [Mitochondrial Inner Membrane]
5. Cytidine triphosphate + PA(16:1(9Z)/20:3(5Z,8Z,11Z)) => CDP-DG(16:1(9Z)/20:3(5Z,8Z,11Z)) + Pyrophosphate; catalysed by Phosphatidate cytidylyltransferase (cdgs-1); EC 2.7.7.41
6. CDP-DG(16:1(9Z)/20:3(5Z,8Z,11Z)) + Glycerol 3-phosphate => Cytidine monophosphate + PGP(16:1(9Z)/20:3(5Z,8Z,11Z)); catalysed by CDP-diacylglycerol--glycerol-3-phosphate 3-phosphatidyltransferase (pgs-1); EC 2.7.8.5
7. Water + PGP(16:1(9Z)/20:3(5Z,8Z,11Z)) => PG(16:1(9Z)/20:3(5Z,8Z,11Z)) + Phosphate; catalysed by Uncharacterized protein (F13D11.3)
8. PG(16:1(9Z)/20:3(5Z,8Z,11Z)) + CDP-DG(20:3(8Z,11Z,14Z)/20:4(5Z,8Z,11Z,14Z)) => Cytidine monophosphate + CL(16:1(9Z)/20:3(5Z,8Z,11Z)/20:3(8Z,11Z,14Z)/20:4(5Z,8Z,11Z,14Z)); catalysed by Probable cardiolipin synthase (CMP-forming) (crls-1)

Linked pathways:
Glycolysis via Dihydroxyacetone phosphate

Proteins:
Probable glycerol-3-phosphate dehydrogenase 2 (gpdh-2, P34517); Probable cardiolipin synthase (CMP-forming) (crls-1, O01916); Uncharacterized protein (F13D11.3, Q19388); CDP-diacylglycerol--glycerol-3-phosphate 3-phosphatidyltransferase (pgs-1, Q9BL79); Phosphatidate cytidylyltransferase (cdgs-1, P53439); Putative 1-acyl-sn-glycerol-3-phosphate acyltransferase acl-1 (acl-1, Q93841); Probable glycerol-3-phosphate acyltransferase, mitochondrial (acl-6, Q22949)

Metabolites:
CDP-DG(16:1(9Z)/20:3(5Z,8Z,11Z)); CDP-DG(20:3(8Z,11Z,14Z)/20:4(5Z,8Z,11Z,14Z)); CL(16:1(9Z)/20:3(5Z,8Z,11Z)/20:3(8Z,11Z,14Z)/20:4(5Z,8Z,11Z,14Z)); Coenzyme A; Cytidine monophosphate; Cytidine triphosphate; Dihydroxyacetone phosphate; Glycerol 3-phosphate; Hydrogen Ion; LPA(16:1(9Z)/0:0); Meadoyl-CoA; NAD; NADH; PA(16:1(9Z)/20:3(5Z,8Z,11Z)); PG(16:1(9Z)/20:3(5Z,8Z,11Z)); PGP(16:1(9Z)/20:3(5Z,8Z,11Z)); Palmitoleyl-CoA; Phosphate; Pyrophosphate; Water

Description:
Cardiolipin (CL) is an important component of the inner mitochondrial membrane where it constitutes about 20% of the total lipid composition. It is essential for the optimal function of numerous enzymes that are involved in mitochondrial energy metabolism (Wikipedia). Cardiolipin biosynthesis occurs mainly in the mitochondria, but there also exists an alternative synthesis route for CDP-diacylglycerol that takes place in the endoplasmic reticulum. This second route may supplement this pathway. All membrane-localized enzymes are coloured dark green in the image. First, dihydroxyacetone phosphate (or glycerone phosphate) from glycolysis is used by the cytosolic enzyme glycerol-3-phosphate dehydrogenase [NAD(+)] to synthesize sn-glycerol 3-phosphate. Second, the mitochondrial outer membrane enzyme glycerol-3-phosphate acyltransferase esterifies an acyl-group to the sn-1 position of sn-glycerol 3-phosphate to form 1-acyl-sn-glycerol 3-phosphate (lysophosphatidic acid or LPA). Third, the enzyme 1-acyl-sn-glycerol-3-phosphate acyltransferase converts LPA into phosphatidic acid (PA or 1,2-diacyl-sn-glycerol 3-phosphate) by esterifying an acyl-group to the sn-2 position of the glycerol backbone. PA is then transferred to the inner mitochondrial membrane to continue cardiolipin synthesis. Fourth, magnesium-dependent phosphatidate cytidylyltransferase catalyzes the conversion of PA into CDP-diacylglycerol. Fifth, CDP-diacylglycerol--glycerol-3-phosphate 3-phosphatidyltransferase synthesizes phosphatidylglycerophosphate (PGP). Sixth, phosphatidylglycerophosphatase and protein-tyrosine phosphatase dephosphorylates PGP to form phosphatidylglycerol (PG). Last, cardiolipin synthase catalyzes the synthesis of cardiolipin by transferring a phosphatidyl group from a second CDP-diacylglycerol to PG.

References:
PMID 22409430, PMID 28978773, PMID 26121959, PMID 7906398, PMID 9851916, PMID 24449268